Cardiolipin Biosynthesis CL(i-16:0/i-16:0/18:0/23:0) (PW546092)

Organism: Mus musculus
Category: Metabolic
Propagated by homology from PW466649

Reactions among these elements
1. Dihydroxyacetone phosphate + NADH => Glycerol 3-phosphate + NAD; catalyst: Glycerol-3-phosphate dehydrogenase [NAD(+)], cytoplasmic (Gpd1)

Proteins
Glycerol-3-phosphate dehydrogenase [NAD(+)], cytoplasmic (Gpd1, P13707); Glycerol-3-phosphate dehydrogenase [NAD(+)], cytoplasmic (Gpd1, Q5DTS5); 1-Acyl-sn-glycerol-3-phosphate acyltransferase epsilon (Agpat5, Q9D1E8); 1-acyl-sn-glycerol-3-phosphate acyltransferase epsilon (Agpat5, Q8CGN6); Phosphatidate cytidylyltransferase 2 (Cds2, Q99L43); Phosphatidate cytidylyltransferase 2 (Cds2, Q6NSU1); CDP-diacylglycerol--glycerol-3-phosphate 3-phosphatidyltransferase, mitochondrial (Pgs1, Q8BHF7); CDP-diacylglycerol--glycerol-3-phosphate 3-phosphatidyltransferase, mitochondrial (Pgs1, Q8R4R7); Phosphatidylglycerophosphatase and protein-tyrosine phosphatase 1 (Ptpmt1, Q66GT5); Phosphatidylglycerophosphatase and protein-tyrosine phosphatase 1 (Ptpmt1, Q9D622); Glycerol-3-phosphate acyltransferase; Cardiolipin synthase

Genes in the diagram
Gpam, Crls1

Metabolites
CDP-DG(i-16:0/i-16:0); Coenzyme A; Cytidine monophosphate; Cytidine triphosphate; Dihydroxyacetone phosphate; Glycerol 3-phosphate; Hydrogen Ion; Isohexadecanoyl-CoA; NAD; NADH; PG(16:0/16:0); Phosphate; Pyrophosphate; Water

Summary
Cardiolipin (CL) is an important component of the inner mitochondrial membrane where it constitutes about 20% of the total lipid composition. It is essential for the optimal function of numerous enzymes that are involved in mitochondrial energy metabolism (Wikipedia). Cardiolipin biosynthesis occurs mainly in the mitochondria, but there also exists an alternative synthesis route for CDP-diacylglycerol that takes place in the endoplasmic reticulum. This second route may supplement this pathway. All membrane-localized enzymes are coloured dark green in the image. First, dihydroxyacetone phosphate (or glycerone phosphate) from glycolysis is used by the cytosolic enzyme glycerol-3-phosphate dehydrogenase [NAD(+)] to synthesize sn-glycerol 3-phosphate. Second, the mitochondrial outer membrane enzyme glycerol-3-phosphate acyltransferase esterifies an acyl-group to the sn-1 position of sn-glycerol 3-phosphate to form 1-acyl-sn-glycerol 3-phosphate (lysophosphatidic acid or LPA). Third, the enzyme 1-acyl-sn-glycerol-3-phosphate acyltransferase converts LPA into phosphatidic acid (PA or 1,2-diacyl-sn-glycerol 3-phosphate) by esterifying an acyl-group to the sn-2 position of the glycerol backbone. PA is then transferred to the inner mitochondrial membrane to continue cardiolipin synthesis. Fourth, magnesium-dependent phosphatidate cytidylyltransferase catalyzes the conversion of PA into CDP-diacylglycerol. Fifth, CDP-diacylglycerol--glycerol-3-phosphate 3-phosphatidyltransferase synthesizes phosphatidylglycerophosphate (PGP). Sixth, phosphatidylglycerophosphatase and protein-tyrosine phosphatase dephosphorylates PGP to form phosphatidylglycerol (PG). Last, cardiolipin synthase catalyzes the synthesis of cardiolipin by transferring a phosphatidyl group from a second CDP-diacylglycerol to PG. It requires a divalent metal cation cofactor.